Butanoate metabolism in Gramella forsetii (strain KT0803)
Subsystem of Path2Models BMID000000140425, a genome-scale metabolic model of Gramella forsetii (strain KT0803). It holds 21 reactions and 39 genes.
The model assigns no subsystems; reactions are grouped by the KEGG pathway of their KEGG reaction, so a group may be only a fragment of its pathway. Arrows are two-way because the pipeline did not curate directions.

1. succinyl-CoA:acetoacetate CoA-transferase, EC 2.8.3.5
   acetoacetate + succinyl-CoA(5-) ⇌ acetoacetyl-CoA(4-) + succinate(2-)  (intracellular)
   Genes: GFO_3238 or GFO_3240

2. (S)-3-Hydroxybutanoyl-CoA:NAD+ oxidoreductase, EC 1.1.1.157, 1.1.1.211, 1.1.1.35
   H(+) + NADH(2-) + acetoacetyl-CoA(4-) ⇌ (S)-3-hydroxybutanoyl-CoA(4-) + NAD(+)  (intracellular)
   Genes: GFO_1047 or GFO_0666

3. (S)-3-Hydroxybutanoyl-CoA:NADP+ oxidoreductase, EC 1.1.1.157, 1.1.1.35
   H(+) + acetoacetyl-CoA(4-) + NADPH ⇌ (S)-3-hydroxybutanoyl-CoA(4-) + NADP(+)  (intracellular)
   Genes: GFO_0666 or GFO_1047

4. (S)-3-Hydroxybutanoyl-CoA hydro-lyase, EC 4.2.1.-, 4.2.1.116, 4.2.1.17, 4.2.1.55
   H2O + crotonoyl-CoA(4-) ⇌ (S)-3-hydroxybutanoyl-CoA(4-)  (intracellular)
   Genes: GFO_3215 or MetaCyc_GI79_3368_MONOMER

5. Succinate-semialdehyde:NADP+ oxidoreductase, EC 1.2.1.16, 1.2.1.79
   2 H(+) + succinate(2-) + NADPH ⇌ 4-oxobutanoate + H2O + NADP(+)  (intracellular)
   Genes: GFO_2167 or MetaCyc_GI79_2167_MONOMER

6. R03545, EC 1.1.1.-
   H(+) + butanal + NADPH ⇌ butan-1-ol + NADP(+)  (intracellular)
   Genes: GFO_0977 or GFO_0981 or GFO_1709 or GFO_2687 or GFO_3408

7. R03544, EC 1.1.1.-
   H(+) + NADH(2-) + butanal ⇌ butan-1-ol + NAD(+)  (intracellular)
   Genes: GFO_0977 or GFO_0981 or GFO_1709 or GFO_2687 or GFO_3408

8. Succinate-semialdehyde:NAD+ oxidoreductase, EC 1.2.1.16, 1.2.1.24
   2 H(+) + NADH(2-) + succinate(2-) ⇌ 4-oxobutanoate + H2O + NAD(+)  (intracellular)
   Genes: GFO_2167

9. 4-aminobutanoate:2-oxoglutarate aminotransferase, EC 2.6.1.19
   4-oxobutanoate + L-glutamate ⇌ 4-aminobutanoate + 2-oxoglutarate  (intracellular)
   Genes: GFO_2173 or MetaCyc_GI79_2173_MONOMER

10. 4-aminobutyrate transaminase (pyruvate dependent), EC 2.6.1.-, 2.6.1.96
   4-oxobutanoate + L-alanine zwitterion ⇌ 4-aminobutanoate + pyruvate  (intracellular)
   Genes: GFO_2173

11. pyruvate:pyruvate acetaldehydetransferase (decarboxylating), EC 2.2.1.6, 4.1.3.18
   H(+) + 2 pyruvate ⇌ CO(2) + 2-acetyllactate  (intracellular)
   Genes: GFO_2111 or GFO_2112 or MetaCyc_GI79_2111_MONOMER or MetaCyc_GI79_2112_MONOMER

12. pyruvate:ferredoxin 2-oxidoreductase (CoA-acetylating), EC 1.2.7.-, 1.2.7.1
   H(+) + CO(2) + reduced ferredoxin + acetyl-CoA(4-) ⇌ CoA + oxidized ferredoxin + pyruvate  (intracellular)
   Genes: GFO_0294 or GFO_1202 or GFO_1679 or GFO_1680 or GFO_1681 or GFO_1865 or GFO_2165 or GFO_2888 or GFO_2889

13. Acetyl-CoA:formate C-acetyltransferase, EC 1.97.1.4, 2.3.1.54
   CoA + pyruvate ⇌ acetyl-CoA(4-) + formate  (intracellular)
   Genes: GFO_0294 or GFO_1202 or GFO_1679 or GFO_1680 or GFO_1681 or GFO_1865 or GFO_2165 or GFO_2888 or GFO_2889

14. Acetyl-CoA:acetyl-CoA C-acetyltransferase, EC 2.3.1.16, 2.3.1.9
   CoA + acetoacetyl-CoA(4-) ⇌ 2 acetyl-CoA(4-)  (intracellular)
   Genes: GFO_1507

15. (S)-3-hydroxy-3-methylglutaryl-CoA acetoacetate-lyase (acetyl-CoA-forming), EC 4.1.3.4
   acetoacetate + acetyl-CoA(4-) ⇌ (3S)-3-hydroxy-3-methylglutaryl-CoA(5-)  (intracellular)
   Genes: GFO_2517 or MetaCyc_GI79_2517_MONOMER

16. Butanoyl-CoA:acetate CoA-transferase, EC 2.8.3.8
   acetyl-CoA(4-) + butyrate ⇌ butanoyl-CoA + acetate  (intracellular)
   Genes: MetaCyc_GI79_3238_MONOMER

17. acetyl-CoA: 4-hydroxybutanoate CoA transferase, EC 2.8.3.-
   acetyl-CoA(4-) + 4-hydroxybutyrate ⇌ 4-hydroxybutyryl-CoA(4-) + acetate  (intracellular)
   Genes: MetaCyc_GI79_1424_MONOMER

18. butanal:NADP+ oxidoreductase (CoA-acylating), EC 1.2.1.10, 1.2.1.57
   H(+) + butanoyl-CoA + NADPH ⇌ butanal + CoA + NADP(+)  (intracellular)

19. Succinate:ubiquinone oxidoreductase, EC 1.3.5.1
   succinate(2-) + Ubiquinone ⇌ Ubiquinol + fumarate(2-)  (intracellular)
   Genes: GFO_3148 or GFO_3149 or GFO_3150

20. (3R)-3-Hydroxybutanoyl-CoA hydro-lyase, EC 1.1.1.36, 4.2.1.55
   H2O + crotonoyl-CoA(4-) ⇌ (R)-3-hydroxybutanoyl-CoA(4-)  (intracellular)
   Genes: GFO_3215 or MetaCyc_GI79_3215_MONOMER

21. R03937, EC 4.2.1.-
   4 H(+) + H2O + trans-glutaconyl-CoA ⇌ 3 H(+) + 2-Hydroxyglutaryl-CoA  (intracellular)
   Genes: GFO_1656 or GFO_2310

Genes: GFO_1047, GFO_0666, GFO_1507, GFO_2517, MetaCyc_GI79_2517_MONOMER, GFO_3238, GFO_3240, GFO_2167, MetaCyc_GI79_2167_MONOMER, GFO_2173, MetaCyc_GI79_2173_MONOMER, GFO_2111, GFO_2112, MetaCyc_GI79_2111_MONOMER, MetaCyc_GI79_2112_MONOMER, GFO_3215, MetaCyc_GI79_3215_MONOMER, GFO_0977, GFO_0981, GFO_1709, GFO_2687, GFO_3408, GFO_1656, GFO_2310, GFO_0294, GFO_1202, GFO_1679, GFO_1680, GFO_1681, GFO_1865, GFO_2165, GFO_2888, GFO_2889, GFO_3148, GFO_3149, GFO_3150, MetaCyc_GI79_3368_MONOMER, MetaCyc_GI79_3238_MONOMER, MetaCyc_GI79_1424_MONOMER